Transport in Lactiplantibacillus pentosus KCA1
Subsystem of Lactobacillus pentosus KCA1 (Tjmoutinho/Lactobacillus), a genome-scale metabolic model of Lactiplantibacillus pentosus KCA1. It holds 105 reactions and 109 genes.
The model file names no subsystems; reactions are grouped by the subsystem or pathway that their identifiers have in BiGG, VMH, KEGG or MetaCyc, so a group may be only a fragment of its pathway.

1. hydrogenase (ubiquinone-8: 2 protons), EC 1.18.99.1
   2 H+ [cytosol] + H2 [cytosol] + Ubiquinone-8 [cytosol] -> 2 H+ [extracellular] + Ubiquinol-8 [cytosol]
   Genes: 1136177_._4_._peg_._508

2. L-methionine R-oxide transport via ABC system
   H2O [cytosol] + ATP [cytosol] + L-methionine R-oxide [extracellular] -> ADP [cytosol] + Phosphate [cytosol] + H+ [cytosol] + L-methionine R-oxide [cytosol]
   Genes: (1136177_._4_._peg_._1127 or 1136177_._4_._peg_._1855) and (1136177_._4_._peg_._1128 or 1136177_._4_._peg_._1854)

3. Lead (Pb+2) ABC transporter
   H2O [cytosol] + ATP [cytosol] + Pb [cytosol] -> ADP [cytosol] + Phosphate [cytosol] + H+ [cytosol] + Pb [extracellular]
   Genes: 1136177_._4_._peg_._2468 or 1136177_._4_._peg_._2777 or 1136177_._4_._peg_._2805

4. glycine transport in/out via proton symport, EC 2.A.3.1.-
   Glycine [extracellular] + H+ [extracellular] <-> Glycine [cytosol] + H+ [cytosol]
   Genes: 1136177_._4_._peg_._1180 or 1136177_._4_._peg_._1761 or 1136177_._4_._peg_._2784

5. oligopeptide-transporting ATPase, EC 3.6.3.23, 3.A.1.5.-
   H2O [cytosol] + ATP [cytosol] + L-alanylglycine [extracellular] -> ADP [cytosol] + Phosphate [cytosol] + H+ [cytosol] + L-alanylglycine [cytosol]
   Genes: (1136177_._4_._peg_._2650 or 1136177_._4_._peg_._653) or (1136177_._4_._peg_._2652 or 1136177_._4_._peg_._651) or (1136177_._4_._peg_._2651 or 1136177_._4_._peg_._652) or (1136177_._4_._peg_._1552 or 1136177_._4_._peg_._1646 or 1136177_._4_._peg_._1647 or 1136177_._4_._peg_._218 or 1136177_._4_._peg_._2654 or 1136177_._4_._peg_._649)

6. Dipeptide transport via ABC system (ala-thr), EC 3.A.1.5.-
   H2O [cytosol] + ATP [cytosol] + ala-L-Thr-L [extracellular] -> ADP [cytosol] + Phosphate [cytosol] + H+ [cytosol] + ala-L-Thr-L [cytosol]
   Genes: (1136177_._4_._peg_._2650 or 1136177_._4_._peg_._653) or (1136177_._4_._peg_._2652 or 1136177_._4_._peg_._651) or (1136177_._4_._peg_._2651 or 1136177_._4_._peg_._652) or (1136177_._4_._peg_._1552 or 1136177_._4_._peg_._1646 or 1136177_._4_._peg_._1647 or 1136177_._4_._peg_._218 or 1136177_._4_._peg_._2654 or 1136177_._4_._peg_._649)

7. Dipeptide transport via ABC system (ala-glu), EC 3.A.1.5.-
   H2O [cytosol] + ATP [cytosol] + ala-L-glu-L [extracellular] -> ADP [cytosol] + Phosphate [cytosol] + H+ [cytosol] + ala-L-glu-L [cytosol]
   Genes: (1136177_._4_._peg_._2650 or 1136177_._4_._peg_._653) or (1136177_._4_._peg_._2652 or 1136177_._4_._peg_._651) or (1136177_._4_._peg_._2651 or 1136177_._4_._peg_._652) or (1136177_._4_._peg_._1552 or 1136177_._4_._peg_._1646 or 1136177_._4_._peg_._1647 or 1136177_._4_._peg_._218 or 1136177_._4_._peg_._2654 or 1136177_._4_._peg_._649)

8. salicin transport via PEP:Pyr PTS
   Phosphoenolpyruvate [cytosol] + Salicin [extracellular] <-> Pyruvate [cytosol] + Salicin-6P [cytosol]
   Genes: 1136177_._4_._peg_._2938 and 1136177_._4_._peg_._2938 and 1136177_._4_._peg_._2938 and 1136177_._4_._peg_._659

9. D-glucosamine transport via PEP:Pyr PTS
   Phosphoenolpyruvate [cytosol] + GLUM [extracellular] <-> Pyruvate [cytosol] + D-Glucosamine phosphate [cytosol]
   Genes: 1136177_._4_._peg_._659

10. D-fructose transport via PEP:Pyr PTS
   Phosphoenolpyruvate [cytosol] + D-Fructose [extracellular] <-> Pyruvate [cytosol] + D-fructose-1-phosphate [cytosol]
   Genes: 1136177_._4_._peg_._1397 and 1136177_._4_._peg_._1397 and 1136177_._4_._peg_._1397 and 1136177_._4_._peg_._659

11. mannitol transport via PEP:Pyr PTS
   Phosphoenolpyruvate [cytosol] + D-Mannitol [extracellular] <-> Pyruvate [cytosol] + D-mannitol-1-phosphate [cytosol]
   Genes: 1136177_._4_._peg_._1683 and 1136177_._4_._peg_._1683 and 1136177_._4_._peg_._1685 and 1136177_._4_._peg_._659

12. maltose transport via PEP:Pyr PTS
   Phosphoenolpyruvate [cytosol] + Maltose [extracellular] <-> Pyruvate [cytosol] + maltose-6-phosphate [cytosol]
   Genes: 1136177_._4_._peg_._659

13. sucrose transport via PEP:Pyr PTS
   Phosphoenolpyruvate [cytosol] + Sucrose [extracellular] <-> Pyruvate [cytosol] + 6-Phosphosucrose [cytosol]
   Genes: (1136177_._4_._peg_._1637 or 1136177_._4_._peg_._2612) and (1136177_._4_._peg_._1637 or 1136177_._4_._peg_._2612) and 1136177_._4_._peg_._659

14. Galactitol transport via PEP:Pyr PTS
   Phosphoenolpyruvate [cytosol] + Dulcose [extracellular] <-> Pyruvate [cytosol] + Galactitol 1-phosphate [cytosol]
   Genes: 1136177_._4_._peg_._659

15. N-Acetyl-D-glucosamine transport via PEP:Pyr PTS
   Phosphoenolpyruvate [cytosol] + N-Acetyl-D-glucosamine [extracellular] <-> Pyruvate [cytosol] + N-Acetyl-D-glucosamine 6-phosphate [cytosol]
   Genes: 1136177_._4_._peg_._1998 and 1136177_._4_._peg_._1998 and 1136177_._4_._peg_._659

16. arbutin transport via PEP:Pyr PTS
   Phosphoenolpyruvate [cytosol] + Ursin [extracellular] <-> Pyruvate [cytosol] + Arbutin-6P [cytosol]
   Genes: 1136177_._4_._peg_._2938 and 1136177_._4_._peg_._2938 and 1136177_._4_._peg_._2938 and 1136177_._4_._peg_._659

17. D-sorbitol transport via PEP:Pyr PTS
   Phosphoenolpyruvate [cytosol] + Sorbitol [extracellular] <-> Pyruvate [cytosol] + Sorbitol 6-phosphate [cytosol]
   Genes: 1136177_._4_._peg_._3051 and 1136177_._4_._peg_._3053 and 1136177_._4_._peg_._659

18. D-mannose transport via PEP:Pyr PTS
   Phosphoenolpyruvate [cytosol] + D-Mannose [extracellular] <-> Pyruvate [cytosol] + D-mannose-6-phosphate [cytosol]
   Genes: (1136177_._4_._peg_._3024 or 1136177_._4_._peg_._79) or ((1136177_._4_._peg_._2932 or 1136177_._4_._peg_._77 or 1136177_._4_._peg_._82 or 1136177_._4_._peg_._83) and (1136177_._4_._peg_._2934 or 1136177_._4_._peg_._78) and (1136177_._4_._peg_._77 or 1136177_._4_._peg_._82 or 1136177_._4_._peg_._83) and 1136177_._4_._peg_._659)

19. D-glucose transport via PEP:Pyr PTS
   D-Glucose [extracellular] + Phosphoenolpyruvate [cytosol] <-> Pyruvate [cytosol] + D-glucose-6-phosphate [cytosol]
   Genes: 1136177_._4_._peg_._659

20. trehalose transport via PEP:Pyr PTS
   Phosphoenolpyruvate [cytosol] + TRHL [extracellular] <-> Pyruvate [cytosol] + Trehalose 6-phosphate [cytosol]
   Genes: (1136177_._4_._peg_._1708 or 1136177_._4_._peg_._2626) and (1136177_._4_._peg_._1708 or 1136177_._4_._peg_._2626) and 1136177_._4_._peg_._659

21. cellobiose transport via PEP:Pyr PTS
   Phosphoenolpyruvate [cytosol] + CELB [extracellular] <-> Pyruvate [cytosol] + cellobiose 6-phoshate [cytosol]
   Genes: ((1136177_._4_._peg_._1696 or 1136177_._4_._peg_._1728 or 1136177_._4_._peg_._2428 or 1136177_._4_._peg_._2535 or 1136177_._4_._peg_._2732 or 1136177_._4_._peg_._2926 or 1136177_._4_._peg_._535 or 1136177_._4_._peg_._815) and 1136177_._4_._peg_._2216) or (1136177_._4_._peg_._2217 or 1136177_._4_._peg_._2427)

22. Cadmium-translocating P-type ATPase, EC 3.6.3.3, 3.6.3.46, 3.A.3.-.-
   H2O [cytosol] + ATP [cytosol] + Cd2+ [cytosol] -> ADP [cytosol] + Phosphate [cytosol] + H+ [cytosol] + Cd2+ [extracellular]
   Genes: 1136177_._4_._peg_._2468 or 1136177_._4_._peg_._2777 or 1136177_._4_._peg_._2805

23. ATP phosphohydrolase (glycerol-3-phosphate-importing), EC 3.6.3.20, 7.6.2.j
   H2O [cytosol] + ATP [cytosol] + Glycerol-3-phosphate [extracellular] -> ADP [cytosol] + Phosphate [cytosol] + H+ [cytosol] + Glycerol-3-phosphate [cytosol]
   Genes: 1136177_._4_._peg_._755 or 1136177_._4_._peg_._754

24. H2Ot5
   H2O [cytosol] -> H2O [extracellular]

25. Na+/glutamate symport
   L-Glutamate [extracellular] + Na+ [extracellular] <-> L-Glutamate [cytosol] + Na+ [cytosol]
   Genes: 1136177_._4_._peg_._2259

26. L-arabinose transport via proton symport
   H+ [extracellular] + L-Arabinose [extracellular] <-> H+ [cytosol] + L-Arabinose [cytosol]
   Genes: 1136177_._4_._peg_._3035

27. oligopeptide-transporting ATPase, EC 3.6.3.23, 3.A.1.5.-
   H2O [cytosol] + ATP [cytosol] + Cys-Gly [extracellular] -> ADP [cytosol] + Phosphate [cytosol] + H+ [cytosol] + Cys-Gly [cytosol]
   Genes: (1136177_._4_._peg_._2650 or 1136177_._4_._peg_._653) or (1136177_._4_._peg_._2652 or 1136177_._4_._peg_._651) or (1136177_._4_._peg_._2651 or 1136177_._4_._peg_._652) or (1136177_._4_._peg_._1552 or 1136177_._4_._peg_._1646 or 1136177_._4_._peg_._1647 or 1136177_._4_._peg_._218 or 1136177_._4_._peg_._2654 or 1136177_._4_._peg_._649)

28. D-gluconate transport via proton symport, reversible
   H+ [extracellular] + GLCN [extracellular] <-> H+ [cytosol] + GLCN [cytosol]
   Genes: 1136177_._4_._peg_._630

29. Ammonia transport via diffusion
   NH3 [extracellular] <-> NH3 [cytosol]
   Genes: 1136177_._4_._peg_._1992

30. iron (II) transport via ABC system
   H2O [cytosol] + ATP [cytosol] + Fe2+ [extracellular] -> ADP [cytosol] + Phosphate [cytosol] + H+ [cytosol] + Fe2+ [cytosol]
   Genes: 1136177_._4_._peg_._855

31. oligopeptide-transporting ATPase, EC 3.6.3.23, 3.A.1.5.-
   H2O [cytosol] + ATP [cytosol] + Gly-Met [extracellular] -> ADP [cytosol] + Phosphate [cytosol] + H+ [cytosol] + Gly-Met [cytosol]
   Genes: (1136177_._4_._peg_._2650 or 1136177_._4_._peg_._653) or (1136177_._4_._peg_._2652 or 1136177_._4_._peg_._651) or (1136177_._4_._peg_._2651 or 1136177_._4_._peg_._652) or (1136177_._4_._peg_._1552 or 1136177_._4_._peg_._1646 or 1136177_._4_._peg_._1647 or 1136177_._4_._peg_._218 or 1136177_._4_._peg_._2654 or 1136177_._4_._peg_._649)

32. phosphate-transporting ATPase, EC 3.6.3.27, 3.A.1.7.-, 7.3.2.1
   H2O [cytosol] + ATP [cytosol] + Phosphate [extracellular] <-> ADP [cytosol] + 2 Phosphate [cytosol] + H+ [cytosol]
   Genes: (1136177_._4_._peg_._158 or 1136177_._4_._peg_._168) and (1136177_._4_._peg_._171 or 1136177_._4_._peg_._172) and 1136177_._4_._peg_._169 and 1136177_._4_._peg_._170

33. nonpolar-amino-acid-transporting ATPase, EC 3.6.3.22
   H2O [cytosol] + ATP [cytosol] + L-Methionine [extracellular] -> ADP [cytosol] + Phosphate [cytosol] + L-Methionine [cytosol] + H+ [cytosol]
   Genes: (1136177_._4_._peg_._1127 or 1136177_._4_._peg_._1855) and (1136177_._4_._peg_._1128 or 1136177_._4_._peg_._1854)

34. cytochrome oxidase bo3 (ubiquinol-8: 2.5 protons)
   0.5 O2 [cytosol] + 2.5 H+ [cytosol] + Ubiquinol-8 [cytosol] -> H2O [cytosol] + 2.5 H+ [extracellular] + Ubiquinone-8 [cytosol]
   Genes: 1136177_._4_._peg_._508 and 1136177_._4_._peg_._509

35. Choline ABC transport
   H2O [cytosol] + ATP [cytosol] + Choline sulfate [extracellular] -> ADP [cytosol] + Phosphate [cytosol] + H+ [cytosol] + Choline sulfate [cytosol]
   Genes: 1136177_._4_._peg_._986

36. zinc transport via ABC system, EC 3.A.1.15.-, 7.2.2.s
   H2O [cytosol] + ATP [cytosol] + Zn2+ [extracellular] -> ADP [cytosol] + Phosphate [cytosol] + Zn2+ [cytosol] + H+ [cytosol]
   Genes: 1136177_._4_._peg_._2755

37. choline transport via ABC system
   H2O [cytosol] + ATP [cytosol] + Choline [extracellular] -> ADP [cytosol] + Phosphate [cytosol] + H+ [cytosol] + Choline [cytosol]
   Genes: 1136177_._4_._peg_._986

38. oligopeptide-transporting ATPase, EC 3.6.3.23, 3.A.1.5.-
   H2O [cytosol] + ATP [cytosol] + ala-L-asp-L [extracellular] -> ADP [cytosol] + Phosphate [cytosol] + H+ [cytosol] + ala-L-asp-L [cytosol]
   Genes: (1136177_._4_._peg_._2650 or 1136177_._4_._peg_._653) or (1136177_._4_._peg_._2652 or 1136177_._4_._peg_._651) or (1136177_._4_._peg_._2651 or 1136177_._4_._peg_._652) or (1136177_._4_._peg_._1552 or 1136177_._4_._peg_._1646 or 1136177_._4_._peg_._1647 or 1136177_._4_._peg_._218 or 1136177_._4_._peg_._2654 or 1136177_._4_._peg_._649)

39. 2-dehydro-3-deoxy-D-gluconate transport via proton symport, reversible
   H+ [extracellular] + 2-keto-3-deoxygluconate [extracellular] <-> H+ [cytosol] + 2-keto-3-deoxygluconate [cytosol]
   Genes: 1136177_._4_._peg_._3009

40. Gly-Phe ABC transporters, EC 3.A.1.5.-
   H2O [cytosol] + ATP [cytosol] + Gly-Phe [extracellular] -> ADP [cytosol] + Phosphate [cytosol] + H+ [cytosol] + Gly-Phe [cytosol]
   Genes: (1136177_._4_._peg_._2650 or 1136177_._4_._peg_._653) or (1136177_._4_._peg_._2652 or 1136177_._4_._peg_._651) or (1136177_._4_._peg_._2651 or 1136177_._4_._peg_._652) or (1136177_._4_._peg_._1552 or 1136177_._4_._peg_._1646 or 1136177_._4_._peg_._1647 or 1136177_._4_._peg_._218 or 1136177_._4_._peg_._2654 or 1136177_._4_._peg_._649)

41. D-serine transport via proton symport, EC 2.A.3.1.-
   H+ [extracellular] + D-Serine [extracellular] <-> H+ [cytosol] + D-Serine [cytosol]
   Genes: 1136177_._4_._peg_._1180 or 1136177_._4_._peg_._1761 or 1136177_._4_._peg_._2784

42. SERt2, EC 2.A.42.-.-
   L-Serine [extracellular] + H+ [extracellular] <-> L-Serine [cytosol] + H+ [cytosol]
   Genes: (1136177_._4_._peg_._1180 or 1136177_._4_._peg_._1761 or 1136177_._4_._peg_._2784) or 1136177_._4_._peg_._3087

43. D-xylose transport in via proton symport
   H+ [extracellular] + Xylose [extracellular] <-> H+ [cytosol] + Xylose [cytosol]
   Genes: 1136177_._4_._peg_._3035 or (1136177_._4_._peg_._1974 or 1136177_._4_._peg_._389)

44. D-methionine transport via ABC system, EC 7.4.2.j
   H2O [cytosol] + ATP [cytosol] + D-Methionine [extracellular] -> ADP [cytosol] + Phosphate [cytosol] + H+ [cytosol] + D-Methionine [cytosol]
   Genes: (1136177_._4_._peg_._1127 or 1136177_._4_._peg_._1855) and (1136177_._4_._peg_._1128 or 1136177_._4_._peg_._1854)

45. Butyro-betaine ABC transport
   H2O [cytosol] + ATP [cytosol] + Butyro-betaine [extracellular] -> ADP [cytosol] + Phosphate [cytosol] + H+ [cytosol] + Butyro-betaine [cytosol]
   Genes: 1136177_._4_._peg_._2695 and 1136177_._4_._peg_._2695 and 1136177_._4_._peg_._2696

46. Gly-Cys ABC transporters, EC 3.A.1.5.-
   H2O [cytosol] + ATP [cytosol] + Gly-Cys [extracellular] -> ADP [cytosol] + Phosphate [cytosol] + H+ [cytosol] + Gly-Cys [cytosol]
   Genes: (1136177_._4_._peg_._2650 or 1136177_._4_._peg_._653) or (1136177_._4_._peg_._2652 or 1136177_._4_._peg_._651) or (1136177_._4_._peg_._2651 or 1136177_._4_._peg_._652) or (1136177_._4_._peg_._1552 or 1136177_._4_._peg_._1646 or 1136177_._4_._peg_._1647 or 1136177_._4_._peg_._218 or 1136177_._4_._peg_._2654 or 1136177_._4_._peg_._649)

47. Xanthine ion-coupled transport, EC 2.A.40.-.-
   H+ [extracellular] + XAN [extracellular] <-> H+ [cytosol] + XAN [cytosol]
   Genes: 1136177_._4_._peg_._2153

48. oligopeptide-transporting ATPase, EC 3.6.3.23, 3.A.1.5.-
   H2O [cytosol] + ATP [cytosol] + Gly-Gln [extracellular] -> ADP [cytosol] + Phosphate [cytosol] + H+ [cytosol] + Gly-Gln [cytosol]
   Genes: (1136177_._4_._peg_._2650 or 1136177_._4_._peg_._653) or (1136177_._4_._peg_._2652 or 1136177_._4_._peg_._651) or (1136177_._4_._peg_._2651 or 1136177_._4_._peg_._652) or (1136177_._4_._peg_._1552 or 1136177_._4_._peg_._1646 or 1136177_._4_._peg_._1647 or 1136177_._4_._peg_._218 or 1136177_._4_._peg_._2654 or 1136177_._4_._peg_._649)

49. allantoin transport in via proton symport
   H+ [extracellular] + Allantoin [extracellular] <-> H+ [cytosol] + Allantoin [cytosol]
   Genes: 1136177_._4_._peg_._1104 or 1136177_._4_._peg_._2814

50. riboflavin transport in via proton symport
   H+ [extracellular] + Riboflavin [extracellular] <-> H+ [cytosol] + Riboflavin [cytosol]
   Genes: 1136177_._4_._peg_._1245

51. D-alanine transport via proton symport, EC 2.A.3.1.-
   H+ [extracellular] + D-Alanine [extracellular] <-> H+ [cytosol] + D-Alanine [cytosol]
   Genes: (1136177_._4_._peg_._1180 or 1136177_._4_._peg_._1761 or 1136177_._4_._peg_._2784) or (1136177_._4_._peg_._1180 or 1136177_._4_._peg_._1761 or 1136177_._4_._peg_._2784)

52. D-galactose transport in via proton symport
   H+ [extracellular] + Galactose [extracellular] <-> H+ [cytosol] + Galactose [cytosol]
   Genes: 1136177_._4_._peg_._3035

53. cytosine transport in via proton symport
   H+ [extracellular] + Cytosine [extracellular] <-> H+ [cytosol] + Cytosine [cytosol]
   Genes: 1136177_._4_._peg_._1104 or 1136177_._4_._peg_._2814

54. Thiamine transporter
   H+ [extracellular] + Thiamin [extracellular] <-> H+ [cytosol] + Thiamin [cytosol]
   Genes: 1136177_._4_._peg_._1104 or 1136177_._4_._peg_._2814

55. L-lactate reversible transport via proton symport
   H+ [extracellular] + L-Lactate [extracellular] <-> H+ [cytosol] + L-Lactate [cytosol]
   Genes: 1136177_._4_._peg_._1183

56. L-lysine reversible transport via proton symport
   L-Lysine [extracellular] + H+ [extracellular] <-> L-Lysine [cytosol] + H+ [cytosol]
   Genes: 1136177_._4_._peg_._412

57. Glycine betaine transport via ABC system, EC 3.A.1.12.-
   H2O [cytosol] + ATP [cytosol] + BET [extracellular] -> ADP [cytosol] + Phosphate [cytosol] + H+ [cytosol] + BET [cytosol]
   Genes: (1136177_._4_._peg_._2695 and 1136177_._4_._peg_._2695 and 1136177_._4_._peg_._2696) or 1136177_._4_._peg_._2696

58. Gly-Try ABC transporters, EC 3.A.1.5.-
   H2O [cytosol] + ATP [cytosol] + Gly-Tyr [extracellular] -> ADP [cytosol] + Phosphate [cytosol] + H+ [cytosol] + Gly-Tyr [cytosol]
   Genes: (1136177_._4_._peg_._2650 or 1136177_._4_._peg_._653) or (1136177_._4_._peg_._2652 or 1136177_._4_._peg_._651) or (1136177_._4_._peg_._2651 or 1136177_._4_._peg_._652) or (1136177_._4_._peg_._1552 or 1136177_._4_._peg_._1646 or 1136177_._4_._peg_._1647 or 1136177_._4_._peg_._218 or 1136177_._4_._peg_._2654 or 1136177_._4_._peg_._649)

59. ATP phosphohydrolase (ferric-ion-transporting), EC 3.6.3.30, 7.2.2.e
   H2O [cytosol] + ATP [cytosol] + fe3 [extracellular] -> ADP [cytosol] + Phosphate [cytosol] + H+ [cytosol] + fe3 [cytosol]

60. Proton sodium antiport
   H+ [cytosol] + Na+ [extracellular] <-> H+ [extracellular] + Na+ [cytosol]
   Genes: (1136177_._4_._peg_._2267 or 1136177_._4_._peg_._2709 or 1136177_._4_._peg_._3042) or (1136177_._4_._peg_._2068 or 1136177_._4_._peg_._2127 or 1136177_._4_._peg_._251 or 1136177_._4_._peg_._324) or (1136177_._4_._peg_._2068 or 1136177_._4_._peg_._2127 or 1136177_._4_._peg_._251 or 1136177_._4_._peg_._324)

61. Nitrate reductase (Menaquinol-8)
   2 H+ [cytosol] + Nitrate [cytosol] + Menaquinol 8 [cytosol] <-> H2O [cytosol] + 2 H+ [extracellular] + Nitrite [cytosol] + Menaquinone 8 [cytosol]
   Genes: 1136177_._4_._peg_._885 and 1136177_._4_._peg_._886 and 1136177_._4_._peg_._887 and 1136177_._4_._peg_._888

62. manganese transport in via proton symport, EC 2.A.55.-.-
   Mn2+ [extracellular] + H+ [extracellular] -> Mn2+ [cytosol] + H+ [cytosol]
   Genes: 1136177_._4_._peg_._1720 or 1136177_._4_._peg_._2414 or 1136177_._4_._peg_._725

63. cobalt transport in/out via permease (no H+)
   Co2+ [cytosol] <-> Co2+ [extracellular]
   Genes: 1136177_._4_._peg_._1489

64. Nitrate reductase (Ubiquinol-8), EC 1.7.99.4
   2 H+ [cytosol] + Nitrate [cytosol] + Ubiquinol-8 [cytosol] -> H2O [cytosol] + 2 H+ [extracellular] + Nitrite [cytosol] + Ubiquinone-8 [cytosol]
   Genes: 1136177_._4_._peg_._885 and 1136177_._4_._peg_._886 and 1136177_._4_._peg_._887 and 1136177_._4_._peg_._888

65. arsenobetaine transport in via ABC system
   H2O [cytosol] + ATP [cytosol] + ARSENOBETAINE [extracellular] -> ADP [cytosol] + Phosphate [cytosol] + H+ [cytosol] + ARSENOBETAINE [cytosol]
   Genes: 1136177_._4_._peg_._2695 and 1136177_._4_._peg_._2695 and 1136177_._4_._peg_._2696

66. L-methionine S-oxide transport via ABC system
   H2O [cytosol] + ATP [cytosol] + L-Methionine S-oxide [extracellular] -> ADP [cytosol] + Phosphate [cytosol] + H+ [cytosol] + L-Methionine S-oxide [cytosol]
   Genes: (1136177_._4_._peg_._1127 or 1136177_._4_._peg_._1855) and (1136177_._4_._peg_._1128 or 1136177_._4_._peg_._1854)

67. Mercury (Hg+2) ABC transporter
   H2O [cytosol] + ATP [cytosol] + Hg2+ [cytosol] -> ADP [cytosol] + Phosphate [cytosol] + H+ [cytosol] + Hg2+ [extracellular]
   Genes: 1136177_._4_._peg_._2468 or 1136177_._4_._peg_._2777 or 1136177_._4_._peg_._2805

68. oligopeptide-transporting ATPase, EC 3.6.3.23, 3.A.1.5.-
   H2O [cytosol] + ATP [cytosol] + Ala-Leu [extracellular] -> ADP [cytosol] + Phosphate [cytosol] + H+ [cytosol] + Ala-Leu [cytosol]
   Genes: (1136177_._4_._peg_._2650 or 1136177_._4_._peg_._653) or (1136177_._4_._peg_._2652 or 1136177_._4_._peg_._651) or (1136177_._4_._peg_._2651 or 1136177_._4_._peg_._652) or (1136177_._4_._peg_._1552 or 1136177_._4_._peg_._1646 or 1136177_._4_._peg_._1647 or 1136177_._4_._peg_._218 or 1136177_._4_._peg_._2654 or 1136177_._4_._peg_._649)

69. oligopeptide-transporting ATPase, EC 3.6.3.23
   H2O [cytosol] + ATP [cytosol] + gly-asp-L [extracellular] -> ADP [cytosol] + Phosphate [cytosol] + H+ [cytosol] + gly-asp-L [cytosol]
   Genes: (1136177_._4_._peg_._2650 or 1136177_._4_._peg_._653) or (1136177_._4_._peg_._2652 or 1136177_._4_._peg_._651) or (1136177_._4_._peg_._2651 or 1136177_._4_._peg_._652) or (1136177_._4_._peg_._1552 or 1136177_._4_._peg_._1646 or 1136177_._4_._peg_._1647 or 1136177_._4_._peg_._218 or 1136177_._4_._peg_._2654 or 1136177_._4_._peg_._649)

70. cytochrome oxidase bd (menaquinol-8: 2 protons)
   0.5 O2 [cytosol] + 2 H+ [cytosol] + Menaquinol 8 [cytosol] -> H2O [cytosol] + 2 H+ [extracellular] + Menaquinone 8 [cytosol]
   Genes: 1136177_._4_._peg_._508 or 1136177_._4_._peg_._509

71. monosaccharide-transporting ATPase, EC 3.6.3.17
   H2O [cytosol] + ATP [cytosol] + D-Ribose [extracellular] -> ADP [cytosol] + Phosphate [cytosol] + H+ [cytosol] + D-Ribose [cytosol]
   Genes: 1136177_._4_._peg_._3058

72. Hypoxanthine ion-coupled transport
   H+ [extracellular] + HYXN [extracellular] <-> H+ [cytosol] + HYXN [cytosol]
   Genes: 1136177_._4_._peg_._2154 or 1136177_._4_._peg_._281

73. Crotono-betaine ABC transport
   H2O [cytosol] + ATP [cytosol] + crotonobetaine [extracellular] -> ADP [cytosol] + Phosphate [cytosol] + H+ [cytosol] + crotonobetaine [cytosol]
   Genes: 1136177_._4_._peg_._2695 and 1136177_._4_._peg_._2695 and 1136177_._4_._peg_._2696

74. Dipeptide transport via ABC system (gly-pro-L), EC 3.A.1.5.-
   H2O [cytosol] + ATP [cytosol] + gly-pro-L [extracellular] -> ADP [cytosol] + Phosphate [cytosol] + H+ [cytosol] + gly-pro-L [cytosol]
   Genes: (1136177_._4_._peg_._2650 or 1136177_._4_._peg_._653) or (1136177_._4_._peg_._2652 or 1136177_._4_._peg_._651) or (1136177_._4_._peg_._2651 or 1136177_._4_._peg_._652) or (1136177_._4_._peg_._1552 or 1136177_._4_._peg_._1646 or 1136177_._4_._peg_._1647 or 1136177_._4_._peg_._218 or 1136177_._4_._peg_._2654 or 1136177_._4_._peg_._649)

75. Gly-Leu ABC transporters, EC 3.A.1.5.-
   H2O [cytosol] + ATP [cytosol] + Gly-Leu [extracellular] -> ADP [cytosol] + Phosphate [cytosol] + H+ [cytosol] + Gly-Leu [cytosol]
   Genes: (1136177_._4_._peg_._2650 or 1136177_._4_._peg_._653) or (1136177_._4_._peg_._2652 or 1136177_._4_._peg_._651) or (1136177_._4_._peg_._2651 or 1136177_._4_._peg_._652) or (1136177_._4_._peg_._1552 or 1136177_._4_._peg_._1646 or 1136177_._4_._peg_._1647 or 1136177_._4_._peg_._218 or 1136177_._4_._peg_._2654 or 1136177_._4_._peg_._649)

76. Biotin ABC transporter
   H2O [cytosol] + ATP [cytosol] + BIOT [extracellular] -> ADP [cytosol] + Phosphate [cytosol] + H+ [cytosol] + BIOT [cytosol]
   Genes: 1136177_._4_._peg_._1982

77. ABC-type manganese permease complex, EC 3.6.3.35, 3.A.1.15.-, 7.2.2.c
   H2O [cytosol] + ATP [cytosol] + Mn2+ [extracellular] -> ADP [cytosol] + Phosphate [cytosol] + Mn2+ [cytosol] + H+ [cytosol]
   Genes: 1136177_._4_._peg_._480 and 1136177_._4_._peg_._481 and 1136177_._4_._peg_._482

78. O2 transport via diffusion
   O2 [extracellular] <-> O2 [cytosol]

79. Dipeptide transport via ABC system (gly-glu)
   H2O [cytosol] + ATP [cytosol] + gly-glu-L [extracellular] -> ADP [cytosol] + Phosphate [cytosol] + H+ [cytosol] + gly-glu-L [cytosol]
   Genes: (1136177_._4_._peg_._2650 or 1136177_._4_._peg_._653) or (1136177_._4_._peg_._2652 or 1136177_._4_._peg_._651) or (1136177_._4_._peg_._2651 or 1136177_._4_._peg_._652) or (1136177_._4_._peg_._1552 or 1136177_._4_._peg_._1646 or 1136177_._4_._peg_._1647 or 1136177_._4_._peg_._218 or 1136177_._4_._peg_._2654 or 1136177_._4_._peg_._649)

80. oligopeptide-transporting ATPase, EC 3.6.3.23, 3.A.1.5.-
   H2O [cytosol] + ATP [cytosol] + Ala-Gln [extracellular] -> ADP [cytosol] + Phosphate [cytosol] + H+ [cytosol] + Ala-Gln [cytosol]
   Genes: (1136177_._4_._peg_._2650 or 1136177_._4_._peg_._653) or (1136177_._4_._peg_._2652 or 1136177_._4_._peg_._651) or (1136177_._4_._peg_._2651 or 1136177_._4_._peg_._652) or (1136177_._4_._peg_._1552 or 1136177_._4_._peg_._1646 or 1136177_._4_._peg_._1647 or 1136177_._4_._peg_._218 or 1136177_._4_._peg_._2654 or 1136177_._4_._peg_._649)

81. Uracil permease, EC 2.A.40.-.-
   H+ [extracellular] + Uracil [extracellular] <-> H+ [cytosol] + Uracil [cytosol]
   Genes: (1136177_._4_._peg_._1104 or 1136177_._4_._peg_._2814) or 1136177_._4_._peg_._1873

82. ATP phosphohydrolase (polar-amino-acid-importing), EC 3.6.3.21, 7.4.2.1
   H2O [cytosol] + ATP [cytosol] + L-Glutamine [extracellular] -> ADP [cytosol] + Phosphate [cytosol] + L-Glutamine [cytosol] + H+ [cytosol]
   Genes: 1136177_._4_._peg_._309

83. Dipeptide transport via ABC system (met-ala), EC 3.A.1.5.-
   H2O [cytosol] + ATP [cytosol] + met-L-ala-L [extracellular] -> ADP [cytosol] + Phosphate [cytosol] + H+ [cytosol] + met-L-ala-L [cytosol]
   Genes: (1136177_._4_._peg_._2650 or 1136177_._4_._peg_._653) or (1136177_._4_._peg_._2652 or 1136177_._4_._peg_._651) or (1136177_._4_._peg_._2651 or 1136177_._4_._peg_._652) or (1136177_._4_._peg_._1552 or 1136177_._4_._peg_._1646 or 1136177_._4_._peg_._1647 or 1136177_._4_._peg_._218 or 1136177_._4_._peg_._2654 or 1136177_._4_._peg_._649)

84. Dipeptide transport via ABC system (gly-asn), EC 3.A.1.5.-
   H2O [cytosol] + ATP [cytosol] + gly-asn-L [extracellular] -> ADP [cytosol] + Phosphate [cytosol] + H+ [cytosol] + gly-asn-L [cytosol]
   Genes: (1136177_._4_._peg_._2650 or 1136177_._4_._peg_._653) or (1136177_._4_._peg_._2652 or 1136177_._4_._peg_._651) or (1136177_._4_._peg_._2651 or 1136177_._4_._peg_._652) or (1136177_._4_._peg_._1552 or 1136177_._4_._peg_._1646 or 1136177_._4_._peg_._1647 or 1136177_._4_._peg_._218 or 1136177_._4_._peg_._2654 or 1136177_._4_._peg_._649)

85. Potassium uptake, EC 1.A.1.-.-
   K+ [extracellular] <-> K+ [cytosol]
   Genes: 1136177_._4_._peg_._1783

86. oligopeptide-transporting ATPase, EC 3.6.3.23, 3.A.1.5.-
   H2O [cytosol] + ATP [cytosol] + Ala-His [extracellular] -> ADP [cytosol] + Phosphate [cytosol] + H+ [cytosol] + Ala-His [cytosol]
   Genes: (1136177_._4_._peg_._2650 or 1136177_._4_._peg_._653) or (1136177_._4_._peg_._2652 or 1136177_._4_._peg_._651) or (1136177_._4_._peg_._2651 or 1136177_._4_._peg_._652) or (1136177_._4_._peg_._1552 or 1136177_._4_._peg_._1646 or 1136177_._4_._peg_._1647 or 1136177_._4_._peg_._218 or 1136177_._4_._peg_._2654 or 1136177_._4_._peg_._649)

87. thiamine transport via ABC system, EC 7.6.2.p
   H2O [cytosol] + ATP [cytosol] + Thiamin [extracellular] -> ADP [cytosol] + Phosphate [cytosol] + H+ [cytosol] + Thiamin [cytosol]
   Genes: 1136177_._4_._peg_._1667 and 1136177_._4_._peg_._1668

88. CO2 transporter via diffusion
   CO2 [extracellular] <-> CO2 [cytosol]

89. Octadecanoate transport via proton symport
   H+ [extracellular] + ocdca [extracellular] -> H+ [cytosol] + ocdca [cytosol]

90. NMN permease
   Nicotinamide ribonucleotide [extracellular] -> Nicotinamide ribonucleotide [cytosol]

91. ATP-dependent permease AUS1
   Lanosterol [extracellular] -> Lanosterol [cytosol]

92. Menaquinone transport
   Menaquinone 7 [extracellular] -> Menaquinone 7 [cytosol]

93. L-valine transport in via proton symport
   H+ [extracellular] + L-Valine [extracellular] -> H+ [cytosol] + L-Valine [cytosol]

94. Branched chain amino acid:H+ symporter (Isoleucine)
   H+ [extracellular] + L-Isoleucine [extracellular] -> H+ [cytosol] + L-Isoleucine [cytosol]

95. spermidine transport via ABC system, EC 3.6.3.31
   H2O [cytosol] + ATP [cytosol] + Spermidine [extracellular] -> ADP [cytosol] + Phosphate [cytosol] + H+ [cytosol] + Spermidine [cytosol]

96. Heme transport via ABC system
   H2O [cytosol] + ATP [cytosol] + Heme [extracellular] -> ADP [cytosol] + Phosphate [cytosol] + Heme [cytosol] + H+ [cytosol]

97. chlorideion transport out via diffusion
   Cl- [extracellular] -> Cl- [cytosol]

98. calcium transport in/out via proton antiporter, EC 2.A.19.-.-
   Ca2+ [extracellular] + H+ [cytosol] -> Ca2+ [cytosol] + H+ [extracellular]

99. folate transport via proton simport
   H+ [extracellular] + Folate [extracellular] -> H+ [cytosol] + Folate [cytosol]

100. Pantothenate sodium symporter
   PAN [extracellular] + Na+ [extracellular] -> PAN [cytosol] + Na+ [cytosol]

101. sulfate transport in via proton symport, EC 2.A.53.-.-
   Sulfate [extracellular] + H+ [extracellular] -> Sulfate [cytosol] + H+ [cytosol]

102. Copper transport via ABC system
   H2O [cytosol] + ATP [cytosol] + Cu2+ [extracellular] -> ADP [cytosol] + Phosphate [cytosol] + Cu2+ [cytosol] + H+ [cytosol]
   Genes: 1136177_._4_._peg_._2468 or 1136177_._4_._peg_._2777 or 1136177_._4_._peg_._2805

103. Copper-transporting ATPase, EC 3.6.3.-, 3.6.3.4, 3.A.3.-.-
   H2O [cytosol] + ATP [cytosol] + Cu2+ [cytosol] -> ADP [cytosol] + Phosphate [cytosol] + Cu2+ [extracellular] + H+ [cytosol]
   Genes: 1136177_._4_._peg_._2468 or 1136177_._4_._peg_._2777 or 1136177_._4_._peg_._2805

104. Mg2+-importing ATPase, EC 3.6.3.2, 7.2.2.m
   H2O [cytosol] + ATP [cytosol] + Mg [extracellular] -> ADP [cytosol] + Phosphate [cytosol] + H+ [cytosol] + Mg [cytosol]

105. magnesium transport in/out via permease (no H+), EC 1.A.35.-.-
   Mg [cytosol] <-> Mg [extracellular]
   Genes: 1136177_._4_._peg_._1489